Latilactobacillus_curvatus_ELA214388__testmultiplegenomes.RAST.fbamodel (TheMEMOLab/SalmonMicrobialGenomeAtlas_SMGA): Fatty acid biosynthesis
Organism: Latilactobacillus curvatus
6 reactions and 2 genes.
The model file names no subsystems; reactions are grouped by the subsystem or pathway that their identifiers have in BiGG, VMH, KEGG or MetaCyc, so a group may be only a fragment of its pathway.

1. Dodecanoyl-[acyl-carrier-protein] hydrolase (rxn06556_c0), EC 3.1.2.14, 3.1.2.21
   H2O + Dodecanoyl-ACP → H+ + ddca + ACP  (cytosol_0)
   Genes: Latilactobacillus_curvatus_ELA214388__testmultiplegenomes.RAST.CDS.1998

2. Malonyl CoA acyl carrier protein S malonyltransferase (rxn05465_c0), EC 2.3.1.39, 2.3.1.85, 2.3.1.86
   H+ + Malonyl-CoA + ACP ⇌ CoA + Malonyl-acyl-carrierprotein-  (cytosol_0)
   Genes: Latilactobacillus_curvatus_ELA214388__testmultiplegenomes.RAST.CDS.961

3. acetyl-CoA:[acyl-carrier-protein] S-acetyltransferase (rxn05349_c0), EC 2.3.1.179, 2.3.1.180, 2.3.1.38
   Acetyl-CoA + ACP ⇌ CoA + Acetyl-ACP  (cytosol_0)
   Genes: Latilactobacillus_curvatus_ELA214388__testmultiplegenomes.RAST.CDS.961

4. Oleoyl-[acyl-carrier-protein] hydrolase (rxn06033_c0), EC 2.3.1.85, 3.1.2.14
   H2O + hexadecanoyl-acp → Palmitate + ACP  (cytosol_0)
   Genes: Latilactobacillus_curvatus_ELA214388__testmultiplegenomes.RAST.CDS.1998

5. fatty-acyl-ACP hydrolase (rxn08438_c0), EC 3.1.2.-, 3.1.2.14
   H2O + Octanoyl-ACP → H+ + octanoate + ACP  (cytosol_0)
   Genes: Latilactobacillus_curvatus_ELA214388__testmultiplegenomes.RAST.CDS.1998

6. fatty-acyl-ACP hydrolase (rxn08433_c0), EC 3.1.2.-, 3.1.2.14
   H2O + Decanoyl-ACP → H+ + Decanoate + ACP  (cytosol_0)
   Genes: Latilactobacillus_curvatus_ELA214388__testmultiplegenomes.RAST.CDS.1998

Genes: Latilactobacillus_curvatus_ELA214388__testmultiplegenomes.RAST.CDS.1998, Latilactobacillus_curvatus_ELA214388__testmultiplegenomes.RAST.CDS.961